Path2Models BMID000000141530: Glucosinolate biosynthesis
Organism: Arthrobacter chlorophenolicus (strain A6 / ATCC 700700 / DSM 12829 / JCM 12360)
3 reactions and 4 genes.
The model assigns no subsystems; reactions are grouped by the KEGG pathway of their KEGG reaction, so a group may be only a fragment of its pathway. Arrows are two-way because the pipeline did not curate directions.

reaction | equation | compartment | EC | gene rule | PMID
L-Valine:2-oxoglutarate aminotransferase | 3-methyl-2-oxobutanoate + L-glutamate ⇌ L-valine zwitterion + 2-oxoglutarate | intracellular | 2.6.1.42, 2.6.1.6 | Achl_2267 or Achl_2553 or Achl_3862 or MetaCyc_GH1A_2314_MONOMER | -
L-Isoleucine:2-oxoglutarate aminotransferase | 2-oxoglutarate + L-isoleucine zwitterion ⇌ (S)-3-methyl-2-oxovalerate + L-glutamate | intracellular | 2.6.1.42, 2.6.1.67 | Achl_2267 or MetaCyc_GH1A_2314_MONOMER | -
L-Leucine:2-oxoglutarate aminotransferase | 4-methyl-2-oxopentanoate + L-glutamate ⇌ L-leucine zwitterion + 2-oxoglutarate | intracellular | 2.6.1.42, 2.6.1.6, 2.6.1.67 | Achl_2267 or MetaCyc_GH1A_2314_MONOMER | -

Genes: Achl_2267, Achl_2553, Achl_3862, MetaCyc_GH1A_2314_MONOMER